Galactose metabolism in Mus musculus
Subsystem of Mus musculus (BaloniLab/iMiceBrain), a genome-scale metabolic model of Mus musculus. It holds 11 reactions and 14 genes.

1. Ketohexokinase (D-tagatose)
   Adenosine Triphosphate + D-Tagatose → Adenosine Diphosphate + Proton + D-Tagatose 1-Phosphate  (cytoplasm)
   Genes: Khk

2. D-Tagatose 1-phosphate D-glyceraldehyde-3-phosphate-lyase
   D-Tagatose 1-Phosphate ⇌ Dihydroxyacetone Phosphate + D-Glyceraldehyde  (cytoplasm)
   Genes: Aldob

3. Fructose-Bisphosphate Aldolase
   D-Tagatofuranose 6-Phosphate ⇌ Dihydroxyacetone Phosphate + D-Glyceraldehyde  (cytoplasm)
   Genes: Aldoc or Aldob or Aldoa

4. B-galactosidase, extracellular, EC 3.2.1.108, 3.2.1.23
   Water + Lactose → D-Glucose + D-Galactose  (extracellular)
   Genes: Lct or Glb1

5. UDPgalactose:D-glucose 4-beta-D-galactosyltransferase, Golgi apparatus, EC 2.4.1.22
   Uridine-5'-Diphosphate-D-Galactose + D-Glucose → Proton + Uridine Diphosphate + Lactose  (Golgi)
   Genes: (Lalba and B4galt1) or B4galt2

6. Galactokinase, EC 2.7.1.6
   Adenosine Triphosphate + D-Galactose → Adenosine Diphosphate + Proton + (2R,3R,4S,5R,6R)-3,4,5-Trihydroxy-6-(Hydroxymethyl)Oxan-2-Yl Phosphate  (cytoplasm)
   Genes: Galk1 or Galk2

7. Galactose 1 phosphate uridylyltransferase, EC 2.7.7.10, 2.7.7.64
   Proton + Uridine-5'-TrIphosphate + (2R,3R,4S,5R,6R)-3,4,5-Trihydroxy-6-(Hydroxymethyl)Oxan-2-Yl Phosphate ⇌ Uridine-5'-Diphosphate-D-Galactose + Diphosphate  (cytoplasm)
   Genes: Galt

8. UDPglucose 4-epimerase, EC 5.1.3.2
   Uridine-5'-Diphosphate-Glucose ⇌ Uridine-5'-Diphosphate-D-Galactose  (cytoplasm)
   Genes: Gale

9. UDPglucose--hexose-1-phosphate uridylyltransferase, EC 2.7.7.12
   Uridine-5'-Diphosphate-Glucose + (2R,3R,4S,5R,6R)-3,4,5-Trihydroxy-6-(Hydroxymethyl)Oxan-2-Yl Phosphate ⇌ Uridine-5'-Diphosphate-D-Galactose + D-Glucose 1-Phosphate  (cytoplasm)
   Genes: Galt

10. UTP-glucose-1-phosphate uridylyltransferase (irreversible), EC 2.7.7.64, 2.7.7.9
   Proton + Uridine-5'-TrIphosphate + D-Glucose 1-Phosphate ⇌ Diphosphate + Uridine-5'-Diphosphate-Glucose  (cytoplasm)
   Genes: Ugp2

11. Ketohexokinase
   Adenosine Triphosphate + D-Tagatose → Adenosine Diphosphate + Proton + D-Tagatofuranose 6-Phosphate  (cytoplasm)
   Genes: Khk